Lactobacillus salivarius CECT 5713 (Tjmoutinho/Lactobacillus): Pantothenate and CoA biosynthesis
Organism: Ligilactobacillus salivarius CECT 5713
11 reactions and 6 genes.
The model file names no subsystems; reactions are grouped by the subsystem or pathway that their identifiers have in BiGG, VMH, KEGG or MetaCyc, so a group may be only a fragment of its pathway.

reaction | equation | compartment | EC | gene rule | PMID
ATP:pantothenate 4'-phosphotransferase | ATP + PAN <-> ADP + H+ + 4-phosphopantothenate | cytosol | 2.7.1.33 | 712961_._3_._peg_._1327 or 712961_._3_._peg_._1327 | -
(R)-4'-Phosphopantothenate:L-cysteine ligase | CTP + L-Cysteine + 4-phosphopantothenate -> PPi + CMP + 2 H+ + (R)-4'-Phosphopantothenoyl-L-cysteine | cytosol | 6.3.2.5 | 712961_._3_._peg_._330 | -
ATP:pantothenate 4'-phosphotransferase | ATP + N-Pantothenoylcysteine <-> ADP + H+ + (R)-4'-Phosphopantothenoyl-L-cysteine | cytosol | 2.7.1.33 | 712961_._3_._peg_._1327 | -
N-[(R)-4'-Phosphopantothenoyl]-L-cysteine carboxy-lyase | H+ + (R)-4'-Phosphopantothenoyl-L-cysteine -> CO2 + Phosphopantetheine | cytosol | 4.1.1.36 | 712961_._3_._peg_._330 and 712961_._3_._peg_._330 | -
ATP:pantetheine-4'-phosphate adenylyltransferase | ATP + Phosphopantetheine <-> PPi + Dephospho-CoA | cytosol | 2.7.7.3 | 712961_._3_._peg_._381 | -
ATP:dephospho-CoA 3'-phosphotransferase | ATP + Dephospho-CoA -> ADP + CoA + H+ | cytosol | 2.7.1.24 | 712961_._3_._peg_._202 | -
ATP:pantothenate 4'-phosphotransferase | ATP + Pantetheine <-> ADP + H+ + Phosphopantetheine | cytosol | 2.7.1.33, 2.7.1.34 | 712961_._3_._peg_._1327 | -
(R)-4'-Phosphopantothenate:L-cysteine ligase | ATP + L-Cysteine + 4-phosphopantothenate -> PPi + AMP + 2 H+ + (R)-4'-Phosphopantothenoyl-L-cysteine | cytosol | 6.3.2.5, 6.3.2.51 | 712961_._3_._peg_._330 | -
(R)-Pantoate:NADP+ 2-oxidoreductase | NADP + Pantoate <-> NADPH + H+ + 2-Dehydropantoate | cytosol | 1.1.1.169 | 712961_._3_._peg_._1126 or 712961_._3_._peg_._1126 | -
5,10-Methylenetetrahydrofolate:3-methyl-2-oxobutanoate hydroxymethyltransferase | H2O + 3-Methyl-2-oxobutanoate + 5-10-Methylenetetrahydrofolate <-> Tetrahydrofolate + 2-Dehydropantoate | cytosol | 2.1.2.11 | 712961_._3_._peg_._391 | -
CoA:apo-[acyl-carrier-protein] pantetheinephosphotransferase | CoA + apo-ACP -> Adenosine 3-5-bisphosphate + ACP | cytosol | 2.7.8.-, 2.7.8.7 | - | -

Genes: 712961_._3_._peg_._330, 712961_._3_._peg_._202, 712961_._3_._peg_._381, 712961_._3_._peg_._1327, 712961_._3_._peg_._1126, 712961_._3_._peg_._391